Purine and Pyrimidine Biosynthesis in an organism or community that the file does not name
Subsystem of lane122s000536_megahit (franciscozorrilla/soil_auxo), a genome-scale metabolic model of an organism or community that the file does not name. It holds 21 reactions and 19 genes.
The model file names no subsystems; reactions are grouped by the subsystem or pathway that their identifiers have in BiGG, VMH, KEGG or MetaCyc, so a group may be only a fragment of its pathway.

reaction | equation | compartment | EC | gene rule | PMID
Adenylosuccinate synthase | L-Aspartate + GTP + IMP => N6-(1,2-Dicarboxyethyl)-AMP + GDP + 2 H+ + Phosphate | cytosol | 6.3.4.4 | k141_187_flag_1_multi_179_9925_len_288454_167 | -
Adenylsuccinate lyase | N6-(1,2-Dicarboxyethyl)-AMP <=> AMP + Fumarate | cytosol | 4.3.2.2 | k141_151_flag_0_multi_192_9677_len_142827_27 or k141_30_flag_0_multi_185_9334_len_66854_1 | -
Adenylosuccinate lyase | (S)-2-[5-Amino-1-(5-phospho-D-ribosyl)imidazole-4-carboxamido]succinate <=> 5-Amino-1-(5-Phospho-D-ribosyl)imidazole-4-carboxamide + Fumarate | cytosol | 4.3.2.2 | k141_151_flag_0_multi_192_9677_len_142827_27 or k141_30_flag_0_multi_185_9334_len_66854_1 | -
Phosphoribosylaminoimidazolecarboxamide formyltransferase | 10-Formyltetrahydrofolate + 5-Amino-1-(5-Phospho-D-ribosyl)imidazole-4-carboxamide <=> 5-Formamido-1-(5-phospho-D-ribosyl)imidazole-4-carboxamide + 5,6,7,8-Tetrahydrofolate | cytosol | 2.1.2.3 | k141_170_flag_0_multi_189_9909_len_497546_127 | -
IMP cyclohydrolase | H2O + IMP <=> 5-Formamido-1-(5-phospho-D-ribosyl)imidazole-4-carboxamide | cytosol | 2.1.2.3, 3.5.4.10 | k141_170_flag_0_multi_189_9909_len_497546_127 | -
CTP synthase (glutamine) | ATP + L-Glutamine + H2O + UTP => ADP + CTP + L-Glutamate + 2 H+ + Phosphate | cytosol | 6.3.4.2 | k141_114_flag_0_multi_183_9681_len_68927_28 | -
Dihydoorotic acid dehydrogenase (quinone8) | (S)-Dihydroorotate + Ubiquinone-8 => Orotate + Ubiquinol-8 | cytosol | - | k141_188_flag_1_multi_179_9914_len_248736_119 | -
Orotate phosphoribosyltransferase | Orotidine 5'-phosphate + Diphosphate <=> Orotate + 5-Phospho-alpha-D-ribose 1-diphosphate | cytosol | 2.4.2.10 | k141_146_flag_0_multi_189_9800_len_113404_7 | -
Glutamine phosphoribosyldiphosphate amidotransferase | L-Glutamine + H2O + 5-Phospho-alpha-D-ribose 1-diphosphate => L-Glutamate + Diphosphate + 5-Phospho-beta-D-ribosylamine | cytosol | 2.4.2.14 | k141_161_flag_1_multi_182_0000_len_291329_106 | -
Phosphoribosylglycinamide synthase | ATP + Glycine + 5-Phospho-beta-D-ribosylamine <=> ADP + N1-(5-Phospho-D-ribosyl)glycinamide + H+ + Phosphate | cytosol | 6.3.4.13 | k141_191_flag_0_multi_187_9904_len_467785_185 | -
GAR transformylase-T | ATP + Formate + N1-(5-Phospho-D-ribosyl)glycinamide => ADP + N2-Formyl-N1-(5-phospho-D-ribosyl)glycinamide + H+ + Phosphate | cytosol | 2.1.2.- | k141_147_flag_0_multi_193_9851_len_311499_227 | -
Phosphoribosylformylglycinamidine synthase | ATP + N2-Formyl-N1-(5-phospho-D-ribosyl)glycinamide + L-Glutamine + H2O => ADP + 2-(Formamido)-N1-(5-phospho-D-ribosyl)acetamidine + L-Glutamate + 2 H+ + Phosphate | cytosol | 6.3.5.3 | k141_188_flag_1_multi_179_9914_len_248736_19 | -
Phosphoribosylaminoimidazole synthase | ATP + 2-(Formamido)-N1-(5-phospho-D-ribosyl)acetamidine => ADP + 5-amino-1-(5-phospho-D-ribosyl)imidazole + H+ + Phosphate | cytosol | 6.3.3.1 | k141_174_flag_0_multi_188_9932_len_331694_58 | -
Dihydroorotic acid (menaquinone-8) | (S)-Dihydroorotate + Menaquinone 8 => Menaquinol 8 + Orotate | cytosol | - | k141_188_flag_1_multi_179_9914_len_248736_119 | -
Dihydroorotase | (S)-Dihydroorotate + H2O <=> N-Carbamoyl-L-aspartate + H+ | cytosol | 3.5.2.3 | k141_174_flag_0_multi_188_9932_len_331694_219 | -
IMP dehydrogenase | H2O + IMP + NAD+ => H+ + NADH + Xanthosine 5'-phosphate | cytosol | 1.1.1.205 | k141_195_flag_0_multi_188_9866_len_337836_77 or k141_76_flag_0_multi_188_9702_len_75898_31 | -
GMP synthase | ATP + Ammonium + Xanthosine 5'-phosphate => AMP + GMP + 2 H+ + Diphosphate | cytosol | 6.3.5.2 | k141_76_flag_0_multi_188_9702_len_75898_48 | -
GMP synthase | ATP + L-Glutamine + H2O + Xanthosine 5'-phosphate => AMP + L-Glutamate + GMP + 2 H+ + Diphosphate | cytosol | 6.3.5.2 | k141_187_flag_1_multi_179_9925_len_288454_6 or k141_76_flag_0_multi_188_9702_len_75898_48 | -
Orotidine-5'-phosphate decarboxylase | H+ + Orotidine 5'-phosphate => CO2 + UMP | cytosol | 4.1.1.23 | k141_30_flag_0_multi_185_9334_len_66854_33 | -
Phosphoribosylaminoimidazolesuccinocarboxamide synthase | 5-amino-1-(5-phospho-D-ribosyl)imidazole-4-carboxylate + L-Aspartate + ATP => (S)-2-[5-Amino-1-(5-phospho-D-ribosyl)imidazole-4-carboxamido]succinate + ADP + H+ + Phosphate | cytosol | 6.3.2.6 | k141_170_flag_0_multi_189_9909_len_497546_58 | -
YUMP synthetase | Alpha-D-Ribose 5-phosphate + Uracil <=> H2O + Pseudouridine 5 phosphate | cytosol | - | - | -

Genes: k141_151_flag_0_multi_192_9677_len_142827_27, k141_30_flag_0_multi_185_9334_len_66854_1, k141_187_flag_1_multi_179_9925_len_288454_167, k141_170_flag_0_multi_189_9909_len_497546_127, k141_114_flag_0_multi_183_9681_len_68927_28, k141_188_flag_1_multi_179_9914_len_248736_119, k141_174_flag_0_multi_188_9932_len_331694_219, k141_147_flag_0_multi_193_9851_len_311499_227, k141_161_flag_1_multi_182_0000_len_291329_106, k141_76_flag_0_multi_188_9702_len_75898_48, k141_187_flag_1_multi_179_9925_len_288454_6, k141_195_flag_0_multi_188_9866_len_337836_77, k141_76_flag_0_multi_188_9702_len_75898_31, k141_30_flag_0_multi_185_9334_len_66854_33, k141_146_flag_0_multi_189_9800_len_113404_7, k141_191_flag_0_multi_187_9904_len_467785_185, k141_174_flag_0_multi_188_9932_len_331694_58, k141_170_flag_0_multi_189_9909_len_497546_58, k141_188_flag_1_multi_179_9914_len_248736_19